2-Oxocarboxylic acid metabolism - Candidatus Liberibacter africanus
KEGG pathway lau01210
Organism: Candidatus Liberibacter africanus (Prokaryotes > Bacteria > Alphaproteobacteria > Liberibacter)
The steps and any description are KEGG's general ones. This genome's genes are matched to them by orthology.
Class: Pathway map

Citrate cycle, first carbon oxidation, oxaloacetate => 2-oxoglutarate (module M00010, complete in this genome)
1) Oxaloacetate + Acetyl-CoA => Citrate. Citrate + CoA <=> Acetyl-CoA + H2O + Oxaloacetate (R00351, EC 2.3.3.1). Catalysed by citrate synthase: G293_01440.
2) Citrate => Isocitrate. Citrate <=> cis-Aconitate + H2O (R01325, EC 4.2.1.3). Catalysed by aconitate hydratase A / 2-methylisocitrate dehydratase: G293_02885. Then: Isocitrate <=> cis-Aconitate + H2O (R01900, EC 4.2.1.3). Catalysed by aconitate hydratase A / 2-methylisocitrate dehydratase: G293_02885. Alternatively: Citrate <=> Isocitrate (R01324, EC 4.2.1.3). Catalysed by aconitate hydratase A / 2-methylisocitrate dehydratase: G293_02885.
3) Isocitrate => 2-Oxoglutarate. Isocitrate + NADP+ <=> Oxalosuccinate + NADPH + H+ (R01899, EC 1.1.1.42). Catalysed by isocitrate dehydrogenase: G293_00355. Then: Oxalosuccinate <=> 2-Oxoglutarate + CO2 (R00268, EC 1.1.1.42). Catalysed by isocitrate dehydrogenase: G293_00355. Alternatively: Isocitrate + NADP+ <=> 2-Oxoglutarate + CO2 + NADPH + H+ (R00267, EC 1.1.1.42). Catalysed by isocitrate dehydrogenase: G293_00355.

Ornithine biosynthesis, glutamate => ornithine (module M00028, partly present)
1) L-Glutamate => N-Acetyl-L-glutamate. Acetyl-CoA + L-Glutamate <=> CoA + N-Acetyl-L-glutamate (R00259, EC 2.3.1.1). Catalysed by glutamate N-acetyltransferase / amino-acid N-acetyltransferase: G293_01305.
2) N-Acetyl-L-glutamate => N-Acetyl-L-glutamate 5-phosphate. Reaction R02649. No gene is listed for this step.
3) N-Acetyl-L-glutamate 5-phosphate => N-Acetyl-L-glutamate 5-semialdehyde. N-Acetyl-L-glutamate 5-semialdehyde + Orthophosphate + NADP+ <=> N-Acetyl-L-glutamate 5-phosphate + NADPH + H+ (R03443, EC 1.2.1.38). Catalysed by N-acetyl-gamma-glutamyl-phosphate reductase: G293_01140.
4) N-Acetyl-L-glutamate 5-semialdehyde => N-Acetylornithine. N-Acetylornithine + 2-Oxoglutarate <=> N-Acetyl-L-glutamate 5-semialdehyde + L-Glutamate (R02283, EC 2.6.1.11). Catalysed by acetylornithine/N-succinyldiaminopimelate aminotransferase: G293_02975.
5) N-Acetylornithine => L-Ornithine. N-Acetylornithine + L-Glutamate <=> L-Ornithine + N-Acetyl-L-glutamate (R02282, EC 2.3.1.35). Catalysed by glutamate N-acetyltransferase / amino-acid N-acetyltransferase: G293_01305.

Further reactions
L-Aspartate => 4-Phospho-L-aspartate. ATP + L-Aspartate <=> ADP + 4-Phospho-L-aspartate (R00480, EC 2.7.2.4). Catalysed by aspartate kinase: G293_00615.
4-Phospho-L-aspartate => L-Aspartate 4-semialdehyde. L-Aspartate 4-semialdehyde + Orthophosphate + NADP+ <=> 4-Phospho-L-aspartate + NADPH + H+ (R02291, EC 1.2.1.11). Catalysed by aspartate-semialdehyde dehydrogenase: G293_01210.
Links 2-Oxoglutarate + L-Phenylalanine and L-Glutamate + Phenylpyruvate. L-Phenylalanine + 2-Oxoglutarate <=> Phenylpyruvate + L-Glutamate (R00694, EC 2.6.1.1). Catalysed by aspartate aminotransferase: G293_03385.
Links 2-Oxoglutarate + L-Tyrosine and L-Glutamate + 3-(4-Hydroxyphenyl)pyruvate. L-Tyrosine + 2-Oxoglutarate <=> 3-(4-Hydroxyphenyl)pyruvate + L-Glutamate (R00734, EC 2.6.1.1). Catalysed by aspartate aminotransferase: G293_03385.
2-Oxoglutarate => Succinyl-CoA. 2-Oxoglutarate + CoA + NAD+ <=> Succinyl-CoA + CO2 + NADH + H+ (R08549, EC 1.2.1.105). Catalysed by 2-oxoglutarate dehydrogenase E1 component: G293_04770; dihydrolipoyl dehydrogenase: G293_01485, G293_04780; 2-oxoglutarate dehydrogenase E2 component (dihydrolipoamide succinyltransferase): G293_04775.
2-Oxoadipate => Glutaryl-CoA. 2-Oxoadipate + CoA + NAD+ <=> Glutaryl-CoA + CO2 + NADH + H+ (R01933, EC 1.2.1.-). Catalysed by dihydrolipoyl dehydrogenase: G293_01485, G293_04780; 2-oxoglutarate dehydrogenase E2 component (dihydrolipoamide succinyltransferase): G293_04775.
Pyruvate => Acetyl-CoA. Pyruvate + CoA + NAD+ <=> Acetyl-CoA + CO2 + NADH + H+ (R00209, EC 1.2.1.104). Catalysed by pyruvate dehydrogenase E1 component subunit alpha: G293_01470; pyruvate dehydrogenase E1 component subunit beta: G293_01475; dihydrolipoyl dehydrogenase: G293_01485, G293_04780; pyruvate dehydrogenase E2 component (dihydrolipoyllysine-residue acetyltransferase): G293_01480.
3-Methyl-2-oxobutanoic acid => 2-Methylpropanoyl-CoA. 3-Methyl-2-oxobutanoic acid + CoA + NAD+ <=> 2-Methylpropanoyl-CoA + CO2 + NADH + H+ (R01210, EC 1.2.1.25). Catalysed by dihydrolipoyl dehydrogenase: G293_01485, G293_04780.
(S)-3-Methyl-2-oxopentanoic acid => (S)-2-Methylbutanoyl-CoA. (S)-3-Methyl-2-oxopentanoic acid + CoA + NAD+ <=> (S)-2-Methylbutanoyl-CoA + CO2 + NADH + H+ (R03171, EC 1.2.1.25). Catalysed by dihydrolipoyl dehydrogenase: G293_01485, G293_04780.
Oxaloacetate <=> L-Aspartate. L-Aspartate + 2-Oxoglutarate <=> Oxaloacetate + L-Glutamate (R00355, EC 2.6.1.1). Catalysed by aspartate aminotransferase: G293_03385.
4-Methyl-2-oxopentanoate => 3-Methylbutanoyl-CoA. 4-Methyl-2-oxopentanoate + CoA + NAD+ <=> 3-Methylbutanoyl-CoA + CO2 + NADH + H+ (R01651, EC 1.2.1.25). Catalysed by dihydrolipoyl dehydrogenase: G293_01485, G293_04780.

Modules complete in this genome
Citrate cycle, first carbon oxidation, oxaloacetate => 2-oxoglutarate (M00010)
Citrate cycle, second carbon oxidation, 2-oxoglutarate => oxaloacetate (M00011)
Pyruvate oxidation, pyruvate => acetyl-CoA (M00307)
